One subsystem of MEint11576 (celawson87/reverseEcology), a genome-scale metabolic model of an organism or community that the file does not name: 4 reactions and 4 genes.
The model file names no subsystems; reactions are grouped by the subsystem or pathway that their identifiers have in BiGG, VMH, KEGG or MetaCyc, so a group may be only a fragment of its pathway.

reaction | equation | compartment | EC | gene rule | PMID
L-Tyrosine:2-oxoglutarate aminotransferase | 2-Oxoglutarate + L-Tyrosine ⇌ L-Glutamate + p-hydroxyphenylpyruvate | cytosol | 2.6.1.1, 2.6.1.5, 2.6.1.57 | MEint11576_CDS_2392 and unknown gene | -
2-succinyl-5-enolpyruvyl-6-hydroxy-3-cyclohexene-1-carboxylate | 2-Oxoglutarate + H+ + Isochorismate → CO2 + 2-Succinyl-5-enolpyruvyl-6-hydroxy-3-cyclohexene-1-carboxylate | cytosol | 2.2.1.9 | MEint11576_CDS_2621 | -
O-Succinylbenzoate:CoA ligase (AMP-forming) | ATP + CoA + H+ + Succinylbenzoate → PPi + AMP + Succinylbenzoyl-CoA | cytosol | 6.2.1.26 | MEint11576_CDS_1521 | -
rxn05024 | H+ + Succinylbenzoyl-CoA → H2O + 1,4-Dihydroxy-2-naphthoyl-CoA | cytosol | 4.1.3.36 | MEint11576_CDS_1295 | -

Subsystem: Ubiquinone and other terpenoid-quinone biosynthesis